A KEGG organism pathway
Organism: Cyanobacterium sp. HL-69 (Prokaryotes > Bacteria > Cyanobacteriota > Cyanobacterium) (part 6 of 6)
Projected from a reference pathway through KEGG orthologs, so not all of it need apply to this organism.

Further reactions:
Molybdoenzyme molybdenum cofactor <=> Guanylyl molybdenum cofactor. Molybdoenzyme molybdenum cofactor + GTP <=> Guanylyl molybdenum cofactor + Diphosphate (R11581, EC 2.7.7.77). Catalysed by molybdenum cofactor guanylyltransferase: mobA (AA637_09020).
5-Oxoproline <=> L-Glutamate. ATP + 5-Oxoproline + 2 H2O <=> ADP + Orthophosphate + L-Glutamate (R00251, EC 3.5.2.9). Catalysed by 5-oxoprolinase (ATP-hydrolysing): oplaH (AA637_15175).
Propanoate <=> Propanoyl-CoA. ATP + Propanoate + CoA <=> AMP + Diphosphate + Propanoyl-CoA (R00925, EC 6.2.1.1). Catalysed by acetyl-CoA synthetase: acs.
Propanoate <=> Propanoyl phosphate. ATP + Propanoate <=> ADP + Propanoyl phosphate (R01353, EC 2.7.2.1). Catalysed by acetate kinase: ackA.
D-Tagatose 6-phosphate <=> D-Tagatose 1,6-bisphosphate. D-Tagatose 6-phosphate + ATP <=> D-Tagatose 1,6-bisphosphate + ADP (R03236, EC 2.7.1.11). Catalysed by ATP-dependent phosphofructokinase / diphosphate-dependent phosphofructokinase: pfkA.
myo-Inositol 4-phosphate <=> myo-Inositol. myo-Inositol 4-phosphate + H2O <=> myo-Inositol + Orthophosphate (R01186, EC 3.1.3.25). Catalysed by myo-inositol-1(or 4)-monophosphatase: hisH2, suhB.
4-Aminobutyraldehyde <=> 4-Aminobutanoate. 4-Aminobutyraldehyde + NADP+ + H2O <=> 4-Aminobutanoate + NADPH + H+ (R01986, EC 1.2.1.3). Catalysed by aldehyde dehydrogenase (NAD+): AA637_00960.
4-Aminobutyraldehyde <=> 4-Aminobutanoate. 4-Aminobutyraldehyde + NAD+ + H2O <=> 4-Aminobutanoate + NADH + H+ (R02549, EC 1.2.1.3). Catalysed by aldehyde dehydrogenase (NAD+): AA637_00960.
N1-(3-Aminopropyl)agmatine <=> Spermidine. N1-(3-Aminopropyl)agmatine + H2O <=> Spermidine + Urea (R10347, EC 3.5.3.24). Catalysed by N1-aminopropylagmatine ureohydrolase: speB (AA637_00575).
3,4-Dihydroxymandelaldehyde <=> 3,4-Dihydroxyphenylethyleneglycol. 3,4-Dihydroxyphenylethyleneglycol + NAD+ <=> 3,4-Dihydroxymandelaldehyde + NADH + H+ (R04880, EC 1.1.1.1). Catalysed by S-(hydroxymethyl)glutathione dehydrogenase / alcohol dehydrogenase: frmA; acetaldehyde dehydrogenase / alcohol dehydrogenase: adhE.
Creatinine <=> Creatine. Creatinine + H2O <=> Creatine (R01884, EC 3.5.2.10). Catalysed by creatinine amidohydrolase: AA637_06995, AA637_12055.
Creatinine <=> N-Methylhydantoin. Creatinine + H2O <=> N-Methylhydantoin + Ammonia (R02922, EC 3.5.4.21). Catalysed by cytosine/creatinine deaminase: codA.
L-Glutamate 5-semialdehyde <=> L-Glutamate. L-Glutamate 5-semialdehyde + NAD+ + H2O <=> L-Glutamate + NADH + H+ (R00245, EC 1.2.1.88). Catalysed by RHH-type transcriptional regulator, proline utilization regulon repressor / proline dehydrogenase / delta 1-pyrroline-5-carboxylate dehydrogenase: putA.
3'-Phosphoadenylyl sulfate <=> Adenylyl sulfate. 3'-Phosphoadenylyl sulfate + H2O <=> Adenylyl sulfate + Orthophosphate (R00508, EC 3.1.3.7). Catalysed by 3'(2'), 5'-bisphosphate nucleotidase: cysQ (AA637_00595).
sn-Glycerol 3-phosphate <=> Glycerone phosphate. sn-Glycerol 3-phosphate + NAD+ <=> Glycerone phosphate + NADH + H+ (R00842, EC 1.1.1.94). Catalysed by glycerol-3-phosphate dehydrogenase (NAD(P)+): gpsA (AA637_13955).
sn-Glycerol 3-phosphate <=> Glycerone phosphate. sn-Glycerol 3-phosphate + NADP+ <=> Glycerone phosphate + NADPH + H+ (R00844, EC 1.1.1.94). Catalysed by glycerol-3-phosphate dehydrogenase (NAD(P)+): gpsA.
sn-Glycerol 3-phosphate <=> Glycerol. ATP + Glycerol <=> ADP + sn-Glycerol 3-phosphate (R00847, EC 2.7.1.30). Catalysed by glycerol kinase: glpK (AA637_02940).
sn-Glycerol 3-phosphate <=> Glycerone phosphate. sn-Glycerol 3-phosphate + FAD <=> Glycerone phosphate + FADH2 (R00848, EC 1.1.5.3). Catalysed by glycerol-3-phosphate dehydrogenase: glpA (AA637_10465).
sn-Glycerol 3-phosphate <=> 1-Acyl-sn-glycerol 3-phosphate. Acyl phosphate + sn-Glycerol 3-phosphate <=> 1-Acyl-sn-glycerol 3-phosphate + Orthophosphate (R12241, EC 2.3.1.275). Catalysed by acyl phosphate:glycerol-3-phosphate acyltransferase: plsY (AA637_11285).
1,2-Diacyl-sn-glycerol <=> Phosphatidate. ATP + 1,2-Diacyl-sn-glycerol <=> ADP + Phosphatidate (R02240, EC 2.7.1.107). Catalysed by diacylglycerol kinase (ATP): dgkA (AA637_10865).
1,2-Diacyl-sn-glycerol <=> 3-D-Glucosyl-1,2-diacylglycerol. UDP-glucose + 1,2-Diacyl-sn-glycerol <=> UDP + 3-D-Glucosyl-1,2-diacylglycerol (R02689, EC 2.4.1.336). Catalysed by 1,2-diacylglycerol 3-beta-glucosyltransferase: mgdA (AA637_03245).
3-D-Glucosyl-1,2-diacylglycerol <=> 1,2-Diacyl-3-beta-D-galactosyl-sn-glycerol (R11080, EC 5.1.3.34). Catalysed by monoglucosyldiacylglycerol epimerase: AA637_07060.
N-Acetyl-D-glucosamine 6-phosphate <=> D-Glucosamine 6-phosphate. N-Acetyl-D-glucosamine 6-phosphate + H2O <=> D-Glucosamine 6-phosphate + Acetate (R02059, EC 3.5.1.25). Catalysed by N-acetylglucosamine-6-phosphate deacetylase: nagA (AA637_14760).
N-Acetyl-D-glucosamine 6-phosphate <=> N-Acetyl-D-mannosamine 6-phosphate (R02087, EC 5.1.3.9). Catalysed by N-acylglucosamine-6-phosphate 2-epimerase: nanE (AA637_01430).
N-Acetyl-D-glucosamine 6-phosphate <=> N-Acetylmuramic acid 6-phosphate. (R)-Lactate + N-Acetyl-D-glucosamine 6-phosphate <=> N-Acetylmuramic acid 6-phosphate + H2O (R08555, EC 4.2.1.126). Catalysed by N-acetylmuramic acid 6-phosphate etherase: murQ (AA637_03455).
3-(Methylthio)propanoate <=> 1,2-Dihydroxy-5-(methylthio)pent-1-en-3-one. 1,2-Dihydroxy-5-(methylthio)pent-1-en-3-one + Oxygen <=> 3-(Methylthio)propanoate + Formate + CO (R07363, EC 1.13.11.53). Catalysed by 1,2-dihydroxy-3-keto-5-methylthiopentene dioxygenase: mtnD.
CDP-diacylglycerol <=> Phosphatidylglycerophosphate. CDP-diacylglycerol + sn-Glycerol 3-phosphate <=> CMP + Phosphatidylglycerophosphate (R01801, EC 2.7.8.5). Catalysed by CDP-diacylglycerol---glycerol-3-phosphate 3-phosphatidyltransferase: pgsA-3 (AA637_15330).
Phosphatidylglycerophosphate <=> Phosphatidylglycerol. Phosphatidylglycerophosphate + H2O <=> Phosphatidylglycerol + Orthophosphate (R02029, EC 3.1.3.27). Catalysed by phosphatidylglycerophosphatase: yqeG (AA637_03255).
D-Glucose 6-phosphate <=> D-Glucose. ATP + D-Glucose <=> ADP + D-Glucose 6-phosphate (R00299, EC 2.7.1.2). Catalysed by glucokinase: glk.
D-Glucose 6-phosphate <=> D-Fructose 6-phosphate (R00771, EC 5.3.1.9). Catalysed by glucose-6-phosphate isomerase: pgi.
Cys-Gly <=> Glycine + L-Cysteine. Cys-Gly + H2O <=> L-Cysteine + Glycine (R00899, EC 3.4.11.1, 3.4.11.2). Catalysed by leucyl aminopeptidase: pepA (AA637_04280); aminopeptidase N: pepN (AA637_08280).
Glutathione <=> R-S-Glutathione. RX + Glutathione <=> Halide + R-S-Glutathione (R03522, EC 2.5.1.18). Catalysed by glutathione S-transferase: gst1 (AA637_02550), gst (AA637_06310), AA637_10455.
R-S-Cysteinylglycine <=> S-Substituted L-cysteine. R-S-Cysteinylglycine + H2O <=> S-Substituted L-cysteine + Glycine (R04951, EC 3.4.11.1, 3.4.11.2). Catalysed by leucyl aminopeptidase: pepA; aminopeptidase N: pepN.
4-Hydroxy-2-oxoglutarate <=> Glyoxylate. 4-Hydroxy-2-oxoglutarate <=> Pyruvate + Glyoxylate (R00470, EC 4.1.3.42). Catalysed by 2-dehydro-3-deoxyphosphogluconate aldolase / (4S)-4-hydroxy-2-oxoglutarate aldolase: eda.
L-Asparagine <=> L-Aspartate. L-Asparagine + H2O <=> L-Aspartate + Ammonia (R00485, EC 3.5.1.1). Catalysed by L-asparaginase: AA637_02175; L-asparaginase / beta-aspartyl-peptidase: ansA (AA637_08315).
ITP <=> IMP. ITP + H2O <=> IMP + Diphosphate (R00720, EC 3.6.1.66). Catalysed by XTP/dITP diphosphohydrolase: rdgB.
ITP <=> IDP. ATP + IDP <=> ADP + ITP (R00722, EC 2.7.4.6). Catalysed by nucleoside-diphosphate kinase: ndk.
Ethanol <=> Acetaldehyde. Ethanol + NAD+ <=> Acetaldehyde + NADH + H+ (R00754, EC 1.1.1.1). Catalysed by S-(hydroxymethyl)glutathione dehydrogenase / alcohol dehydrogenase: frmA; acetaldehyde dehydrogenase / alcohol dehydrogenase: adhE.
Dolichyl phosphate D-mannose <=> GDP-mannose + Dolichyl phosphate. GDP-mannose + Dolichyl phosphate <=> GDP + Dolichyl phosphate D-mannose (R01009, EC 2.4.1.83). Catalysed by dolichol-phosphate mannosyltransferase: AA637_04365.
ADP-ribose <=> D-Ribose 5-phosphate. ADP-ribose + H2O <=> AMP + D-Ribose 5-phosphate (R01054, EC 3.6.1.13, 3.6.1.-). Catalysed by ADP-ribose diphosphatase: nudF (AA637_02470).
Butanal <=> Butanoyl-CoA. Butanal + CoA + NAD+ <=> Butanoyl-CoA + NADH + H+ (R01172, EC 1.2.1.10). Catalysed by acetaldehyde dehydrogenase / alcohol dehydrogenase: adhE.
Acyl-[acyl-carrier protein] <=> trans-2,3-Dehydroacyl-[acyl-carrier protein]. Acyl-[acyl-carrier protein] + NADP+ <=> trans-2,3-Dehydroacyl-[acyl-carrier protein] + NADPH + H+ (R01404, EC 1.3.1.10). Catalysed by enoyl-[acyl-carrier protein] reductase I: fabI.
5-Methylcytosine <=> Thymine. 5-Methylcytosine + H2O <=> Thymine + Ammonia (R01411, EC 3.5.4.1). Catalysed by cytosine/creatinine deaminase: codA.
Deoxycytidine <=> dCMP. dCMP + H2O <=> Deoxycytidine + Orthophosphate (R01664, EC 3.1.3.5). Catalysed by 5'/3'-nucleotidase: surE, surE-2.
Pyridoxal <=> Pyridoxine. Pyridoxine + NADP+ <=> Pyridoxal + NADPH + H+ (R01708, EC 1.1.1.65). Catalysed by pyridoxine 4-dehydrogenase: AA637_02570.
Pyridoxal <=> Pyridoxamine. Pyridoxamine + H2O + Oxygen <=> Pyridoxal + Ammonia + Hydrogen peroxide (R01710, EC 1.4.3.5). Catalysed by pyridoxamine 5'-phosphate oxidase: pdxH, AA637_10550.
Pyridoxal <=> Pyridoxine. Pyridoxine + Oxygen <=> Pyridoxal + Hydrogen peroxide (R01711, EC 1.4.3.5). Catalysed by pyridoxamine 5'-phosphate oxidase: pdxH, AA637_10550.
(R)-S-Lactoylglutathione <=> (R)-Lactate. (R)-S-Lactoylglutathione + H2O <=> Glutathione + (R)-Lactate (R01736, EC 3.1.2.6). Catalysed by hydroxyacylglutathione hydrolase: gloB (AA637_09935).
Imidazole-4-acetaldehyde <=> Imidazole-4-acetate. Imidazole-4-acetaldehyde + NAD+ + H2O <=> Imidazole-4-acetate + NADH + H+ (R04065, EC 1.2.1.3). Catalysed by aldehyde dehydrogenase (NAD+): AA637_00960.
Nicotinamide-beta-riboside <=> Nicotinamide D-ribonucleotide. Nicotinamide D-ribonucleotide + H2O <=> Nicotinamide-beta-riboside + Orthophosphate (R02323, EC 3.1.3.5). Catalysed by 5'/3'-nucleotidase: surE, surE-2.
Nicotinamide D-ribonucleotide <=> NAD+. ATP + Nicotinamide D-ribonucleotide <=> Diphosphate + NAD+ (R00137, EC 2.7.7.18). Catalysed by nicotinate-nucleotide adenylyltransferase: nadD.
Bilirubin <=> Biliverdin. Bilirubin + NAD+ <=> Biliverdin + NADH + H+ (R02391, EC 1.3.1.24). Catalysed by biliverdin reductase: bvdR (AA637_13445).
Bilirubin <=> Biliverdin. Bilirubin + NADP+ <=> Biliverdin + NADPH + H+ (R02393, EC 1.3.1.24). Catalysed by biliverdin reductase: bvdR.
Deoxyuridine <=> dUMP. dUMP + H2O <=> Deoxyuridine + Orthophosphate (R02102, EC 3.1.3.5). Catalysed by 5'/3'-nucleotidase: surE, surE-2.
(R)-S-Lactoylglutathione <=> Methylglyoxal. (R)-S-Lactoylglutathione <=> Glutathione + Methylglyoxal (R02530, EC 4.4.1.5). Catalysed by lactoylglutathione lyase: gloA (AA637_05310).
beta-D-Fructose 6-phosphate <=> alpha-D-Glucose 6-phosphate. alpha-D-Glucose 6-phosphate <=> beta-D-Fructose 6-phosphate (R02740, EC 5.3.1.9). Catalysed by glucose-6-phosphate isomerase: pgi.
2-Deoxy-D-ribose 5-phosphate <=> D-Glyceraldehyde 3-phosphate. 2-Deoxy-D-ribose 5-phosphate <=> D-Glyceraldehyde 3-phosphate + Acetaldehyde (R01066, EC 4.1.2.4). Catalysed by deoxyribose-phosphate aldolase: deoC (AA637_12810).
3-Oxoacyl-[acyl-carrier protein] <=> (3R)-3-Hydroxyacyl-[acyl-carrier protein]. (3R)-3-Hydroxyacyl-[acyl-carrier protein] + NADP+ <=> 3-Oxoacyl-[acyl-carrier protein] + NADPH + H+ (R02767, EC 1.1.1.100). Catalysed by 3-oxoacyl-[acyl-carrier protein] reductase: fabG.
(3R)-3-Hydroxyacyl-[acyl-carrier protein] <=> trans-2,3-Dehydroacyl-[acyl-carrier protein]. (3R)-3-Hydroxyacyl-[acyl-carrier protein] <=> trans-2,3-Dehydroacyl-[acyl-carrier protein] + H2O (R10208, EC 4.2.1.59). Catalysed by 3-hydroxyacyl-[acyl-carrier-protein] dehydratase: fabZ.
UDP-N-acetylmuramoyl-L-alanine <=> UDP-N-acetylmuramoyl-L-alanyl-D-glutamate. ATP + UDP-N-acetylmuramoyl-L-alanine + D-Glutamate <=> ADP + Orthophosphate + UDP-N-acetylmuramoyl-L-alanyl-D-glutamate (R02783, EC 6.3.2.9). Catalysed by UDP-N-acetylmuramoylalanine--D-glutamate ligase: murD (AA637_02230).
UDP-N-acetylmuramoyl-L-alanyl-gamma-D-glutamyl-L-lysine <=> UDPMurNAc(oyl-L-Ala-D-gamma-Glu-L-Lys-D-Ala-D-Ala). ATP + UDP-N-acetylmuramoyl-L-alanyl-gamma-D-glutamyl-L-lysine + D-Alanyl-D-alanine <=> ADP + Orthophosphate + UDPMurNAc(oyl-L-Ala-D-gamma-Glu-L-Lys-D-Ala-D-Ala) (R04573, EC 6.3.2.10). Catalysed by UDP-N-acetylmuramoyl-tripeptide--D-alanyl-D-alanine ligase: murF.
UDPMurNAc(oyl-L-Ala-D-gamma-Glu-L-Lys-D-Ala-D-Ala) <=> MurAc(oyl-L-Ala-D-gamma-Glu-L-Lys-D-Ala-D-Ala)-diphospho-undecaprenol. UDPMurNAc(oyl-L-Ala-D-gamma-Glu-L-Lys-D-Ala-D-Ala) + di-trans,poly-cis-Undecaprenyl phosphate <=> UMP + MurAc(oyl-L-Ala-D-gamma-Glu-L-Lys-D-Ala-D-Ala)-diphospho-undecaprenol (R05629, EC 2.7.8.13). Catalysed by phospho-N-acetylmuramoyl-pentapeptide-transferase: mraY.
MurAc(oyl-L-Ala-D-gamma-Glu-L-Lys-D-Ala-D-Ala)-diphospho-undecaprenol <=> Undecaprenyl-diphospho-N-acetylmuramoyl-(N-acetylglucosamine)-L-alanyl-gamma-D-glutamyl-L-lysyl-D-alanyl-D-alanine. MurAc(oyl-L-Ala-D-gamma-Glu-L-Lys-D-Ala-D-Ala)-diphospho-undecaprenol + UDP-N-acetyl-alpha-D-glucosamine <=> Undecaprenyl-diphospho-N-acetylmuramoyl-(N-acetylglucosamine)-L-alanyl-gamma-D-glutamyl-L-lysyl-D-alanyl-D-alanine + UDP (R05662, EC 2.4.1.227). Catalysed by UDP-N-acetylglucosamine--N-acetylmuramyl-(pentapeptide) pyrophosphoryl-undecaprenol N-acetylglucosamine transferase: murG.
Undecaprenyl-diphospho-N-acetylmuramoyl-(N-acetylglucosamine)-L-alanyl-gamma-D-glutamyl-L-lysyl-D-alanyl-D-alanine <=> Undecaprenyl-diphospho-N-acetylmuramoyl-(N-acetylglucosamine)-L-alanyl-D-isoglutaminyl-L-lysyl-D-alanyl-D-alanine. ATP + Undecaprenyl-diphospho-N-acetylmuramoyl-(N-acetylglucosamine)-L-alanyl-gamma-D-glutamyl-L-lysyl-D-alanyl-D-alanine + Ammonia <=> ADP + Orthophosphate + Undecaprenyl-diphospho-N-acetylmuramoyl-(N-acetylglucosamine)-L-alanyl-D-isoglutaminyl-L-lysyl-D-alanyl-D-alanine (R05030, EC 6.3.5.13). Catalysed by lipid II isoglutaminyl synthase (glutamine-hydrolysing): AA637_13360; lipid II isoglutaminyl synthase (glutamine-hydrolysing): AA637_13035.
XTP <=> Xanthosine 5'-phosphate. XTP + H2O <=> Xanthosine 5'-phosphate + Diphosphate (R02720, EC 3.6.1.66). Catalysed by XTP/dITP diphosphohydrolase: rdgB.
Pantetheine <=> Pantetheine 4'-phosphate. ATP + Pantetheine <=> ADP + Pantetheine 4'-phosphate (R02971, EC 2.7.1.33). Catalysed by type III pantothenate kinase: coaX.
3-Mercaptolactate <=> Mercaptopyruvate. 3-Mercaptolactate + NAD+ <=> Mercaptopyruvate + NADH + H+ (R03104, EC 1.1.1.27). Catalysed by L-lactate dehydrogenase: ldh.
UDP-N-acetylmuramoyl-L-alanine <=> UDP-N-acetylmuramate. ATP + UDP-N-acetylmuramate + L-Alanine <=> ADP + Orthophosphate + UDP-N-acetylmuramoyl-L-alanine (R03193, EC 6.3.2.8). Catalysed by UDP-N-acetylmuramate--alanine ligase: murC (AA637_10015).
4-Trimethylammoniobutanal <=> 4-Trimethylammoniobutanoate. 4-Trimethylammoniobutanal + NAD+ + H2O <=> 4-Trimethylammoniobutanoate + NADH + H+ (R03283, EC 1.2.1.3). Catalysed by aldehyde dehydrogenase (NAD+): AA637_00960.
3'-AMP <=> Adenosine. 3'-AMP + H2O <=> Adenosine + Orthophosphate (R01562, EC 3.1.3.6). Catalysed by 5'/3'-nucleotidase: surE, surE-2.
3'-UMP <=> Uridine. 3'-UMP + H2O <=> Uridine + Orthophosphate (R01877, EC 3.1.3.6). Catalysed by 5'/3'-nucleotidase: surE, surE-2.
Cyanate <=> Carbamate. Cyanate + H+ + HCO3- <=> CO2 + Carbamate (R03546, EC 4.2.1.104). Catalysed by cyanate lyase: cynS (AA637_04560).
Carbamate <=> Carbamoyl phosphate. ATP + Carbamate <=> ADP + Carbamoyl phosphate (R01395, EC 6.3.5.5). Catalysed by carbamoyl-phosphate synthase large subunit: carB; carbamoyl-phosphate synthase small subunit: carA.
L-Selenocysteine <=> L-Alanine + Hydrogen selenide. L-Selenocysteine + Reduced acceptor <=> Hydrogen selenide + L-Alanine + Acceptor (R03599, EC 4.4.1.16). Catalysed by cysteine desulfurase / selenocysteine lyase: sufS (AA637_06895).
Glutaminyl-tRNA <=> L-Glutamyl-tRNA(Gln). Glutaminyl-tRNA + L-Glutamate + Orthophosphate + ADP <=> L-Glutamyl-tRNA(Gln) + L-Glutamine + ATP + H2O (R03905, EC 6.3.5.7). Catalysed by aspartyl-tRNA(Asn)/glutamyl-tRNA(Gln) amidotransferase subunit A: gatA (AA637_06695); aspartyl-tRNA(Asn)/glutamyl-tRNA(Gln) amidotransferase subunit B: gatB (AA637_10415); aspartyl-tRNA(Asn)/glutamyl-tRNA(Gln) amidotransferase subunit C: gatC (AA637_10400).
3'-CMP <=> Cytidine. 3'-CMP + H2O <=> Cytidine + Orthophosphate (R02370, EC 3.1.3.6). Catalysed by 5'/3'-nucleotidase: surE, surE-2.
5-Hydroxyindoleacetaldehyde <=> 5-Hydroxyindoleacetate. 5-Hydroxyindoleacetaldehyde + NAD+ + H2O <=> 5-Hydroxyindoleacetate + H+ + NADH (R04903, EC 1.2.1.3). Catalysed by aldehyde dehydrogenase (NAD+): AA637_00960.
Selenohomocysteine <=> L-Selenomethionine. Selenohomocysteine + 5-Methyltetrahydropteroyltri-L-glutamate <=> L-Selenomethionine + Tetrahydropteroyltri-L-glutamate (R09365, EC 2.1.1.13, 2.1.1.14). Catalysed by 5-methyltetrahydrofolate--homocysteine methyltransferase: metH; 5-methyltetrahydropteroyltriglutamate--homocysteine methyltransferase: metE.
L-Selenomethionine <=> Selenomethionyl-tRNA(Met). ATP + L-Selenomethionine + tRNA(Met) <=> AMP + Diphosphate + Selenomethionyl-tRNA(Met) (R04773, EC 6.1.1.10). Catalysed by methionyl-tRNA synthetase: metG (AA637_07430).
Guanosine 3'-phosphate <=> Guanosine. Guanosine 3'-phosphate + H2O <=> Guanosine + Orthophosphate (R02148, EC 3.1.3.6). Catalysed by 5'/3'-nucleotidase: surE, surE-2.
trans-3-Chloroacrylic acid <=> trans-3-Chloroallyl aldehyde. trans-3-Chloroallyl aldehyde + H2O <=> trans-3-Chloroacrylic acid + 2 H+ (R05237, EC 1.2.1.3). Catalysed by aldehyde dehydrogenase (NAD+): AA637_00960.
trans-3-Chloroallyl aldehyde <=> trans-3-Chloro-2-propene-1-ol. trans-3-Chloro-2-propene-1-ol + NAD+ <=> trans-3-Chloroallyl aldehyde + NADH + H+ (R05233, EC 1.1.1.1). Catalysed by S-(hydroxymethyl)glutathione dehydrogenase / alcohol dehydrogenase: frmA; acetaldehyde dehydrogenase / alcohol dehydrogenase: adhE.
cis-3-Chloroacrylic acid <=> cis-3-Chloroallyl aldehyde. cis-3-Chloroallyl aldehyde + H2O <=> cis-3-Chloroacrylic acid + 2 H+ (R05238, EC 1.2.1.3). Catalysed by aldehyde dehydrogenase (NAD+): AA637_00960.
cis-3-Chloroallyl aldehyde <=> cis-3-Chloro-2-propene-1-ol. cis-3-Chloro-2-propene-1-ol + NAD+ <=> cis-3-Chloroallyl aldehyde + NADH + H+ (R05234, EC 1.1.1.1). Catalysed by S-(hydroxymethyl)glutathione dehydrogenase / alcohol dehydrogenase: frmA; acetaldehyde dehydrogenase / alcohol dehydrogenase: adhE.
Chloroacetic acid <=> Chloroacetaldehyde. Chloroacetaldehyde + NAD+ + H2O <=> Chloroacetic acid + NADH + H+ (R05286, EC 1.2.1.3). Catalysed by aldehyde dehydrogenase (NAD+): AA637_00960.
cis-2-Chloro-4-carboxymethylenebut-2-en-1,4-olide <=> 2-Chloromaleylacetate. cis-2-Chloro-4-carboxymethylenebut-2-en-1,4-olide + H2O <=> 2-Chloromaleylacetate (R05511, EC 3.1.1.45). Catalysed by carboxymethylenebutenolidase: AA637_03610.
(R)-Lipoate <=> Lipoyl-AMP. ATP + (R)-Lipoate <=> Diphosphate + Lipoyl-AMP (R07770, EC 6.3.1.20). Catalysed by lipoate---protein ligase: lplA.
4-Fluoromuconolactone <=> 2-Maleylacetate. 4-Fluoromuconolactone + H2O <=> 2-Maleylacetate + Hydrofluoric acid (R08121, EC 3.1.1.45). Catalysed by carboxymethylenebutenolidase: AA637_03610.
Chlorophyll b <=> Chlorophyllide b. Chlorophyllide b + Phytyl diphosphate <=> Chlorophyll b + Diphosphate (R09067, EC 2.5.1.62). Catalysed by chlorophyll/bacteriochlorophyll a synthase: chlG.
Linamarin <=> Acetone cyanohydrin. Linamarin + H2O <=> Acetone cyanohydrin + beta-D-Glucose (R10040, EC 3.2.1.21). Catalysed by beta-glucosidase: bglX.
(S)-2-Aminobutanoate <=> 2-Oxobutanoate. (S)-2-Aminobutanoate + 2-Oxoglutarate <=> 2-Oxobutanoate + L-Glutamate (R10991, EC 2.6.1.42). Catalysed by branched-chain amino acid aminotransferase: ilvE.
gamma-L-Glutamyl-L-2-aminobutyrate <=> Ophthalmate. ATP + gamma-L-Glutamyl-L-2-aminobutyrate + Glycine <=> ADP + Orthophosphate + Ophthalmate (R10994, EC 6.3.2.3). Catalysed by glutathione synthase: gshB.
(R)-Lipoate <=> Enzyme N6-(lipoyl)lysine. ATP + (R)-Lipoate + [Lipoyl-carrier protein]-L-lysine <=> Protein N6-(lipoyl)lysine + AMP + Diphosphate (R11143, EC 6.3.1.20). Catalysed by lipoate---protein ligase: lplA.
Acyl-[acyl-carrier protein] <=> Acyl phosphate. Acyl-[acyl-carrier protein] + Orthophosphate <=> Acyl phosphate + Acyl-carrier protein (R12240, EC 2.3.1.274). Catalysed by phosphate acyltransferase: plsX (AA637_00900).
(R)-Lipoate <=> Lipoylprotein. ATP + (R)-Lipoate + Glycine cleavage system H <=> Lipoylprotein + AMP + Diphosphate (R12433, EC 6.3.1.20). Catalysed by lipoate---protein ligase: lplA.
Dihydrolipoate <=> Dihydrolipoyl-AMP. ATP + Dihydrolipoate <=> Dihydrolipoyl-AMP + Diphosphate (R12434). Catalysed by lipoate---protein ligase: lplA.
Daidzin <=> Daidzein. Daidzin + H2O <=> Daidzein + beta-D-Glucose (R13051, EC 3.2.1.21). Catalysed by beta-glucosidase: bglX.
Acyl-[acyl-carrier protein] + Malonyl-[acyl-carrier protein] <=> 3-Oxoacyl-[acyl-carrier protein] + CO2 + Acyl-carrier protein (R02768, EC 2.3.1.179). Catalysed by 3-oxoacyl-[acyl-carrier-protein] synthase II: fabF, fabF-2.

Other genes on the map:
apcA (AA637_13070): allophycocyanin alpha subunit ApcA [K02092]
apcB (AA637_13075): allophycocyanin beta subunit ApcB [K02093]
apcC (AA637_13080): phycobilisome core linker protein ApcC [K02094]
apcD (AA637_12555): allophycocyanin-B ApcD [K02095]
apcE (AA637_08245): phycobilisome core-membrane linker protein ApcE [K02096]
apcF (AA637_08995): phycobilisome core component ApcF [K02097]
atpB (AA637_14035): F-type H+-transporting ATPase subunit AtpB [K02108]
atpF1 (AA637_14020): F-type H+-transporting ATPase subunit AtpF1 [K02109]
atpF2 (AA637_14025): F-type H+-transporting ATPase subunit AtpF2 [K02109]
atpE (AA637_14030): F-type H+-transporting ATPase [K02110]
atpA (AA637_14010): F-type H+-transporting ATPase alpha subunit AtpA [K02111; EC 7.1.2.2, 7.2.2.1]
atpD (AA637_09380): F-type H+-transporting ATPase beta subunit AtpD [K02112; EC 7.1.2.2, 7.2.2.1]
atpH (AA637_14015): F-type H+-transporting ATPase delta subunit AtpH [K02113]
atpC (AA637_09385): F-type H+-transporting ATPase epsilon subunit AtpC [K02114]
atpG (AA637_14005): F-type H+-transporting ATPase gamma subunit AtpG [K02115]
coxA (AA637_03740): aa3-type cytochrome c oxidase subunit I CoxA [K02274; EC 7.1.1.9]
coxB (AA637_03745): aa3-type cytochrome c oxidase subunit II CoxB [K02275; EC 7.1.1.9]
coxC (AA637_03735): aa3-type cytochrome c oxidase subunit III CoxC [K02276; EC 7.1.1.9]
cpcA (AA637_08770): phycocyanin alpha subunit CpcA [K02284]
cpcB (AA637_08765): phycocyanin beta subunit CpcB [K02285]
cpcD (AA637_06500): phycocyanin-associated rod protein CpcD [K02287]
cpcE (AA637_00365): phycocyanobilin lyase alpha subunit CpcE [K02288; EC 4.4.1.32]
cpcF (AA637_07775): phycocyanobilin lyase beta subunit CpcF [K02289; EC 4.4.1.32]
cpcG (AA637_07685): phycobilisome rod-core linker protein CpcG [K02290]
petA (AA637_03165): plastoquinol:plastocyanine reductase subunit PetA [K02634]
petB (AA637_12390): cytochrome b6 PetB [K02635]
petD (AA637_12385): cytochrome b6-f complex subunit 4 PetD [K02637]
petE (AA637_06135): plastocyanin PetE [K02638]
petF (AA637_01790): ferredoxin [K02639]
petF-2 (AA637_05680): ferredoxin [K02639]
petF-3 (AA637_06010): ferredoxin [K02639]
petF-4 (AA637_09085): ferredoxin PetF [K02639]
petG (AA637_06555): cytochrome b6-f complex subunit PetG [K02640]
petH (AA637_06505): ferredoxin--NADP+ reductase PetH [K02641; EC 1.18.1.2]
petL (AA637_03585): cytochrome b6-f complex subunit PetL [K02642]
petM (AA637_07740): cytochrome b6-f complex subunit PetM [K02643]
psaD (AA637_15050): photosystem I subunit II PsaD [K02692]
psaE (AA637_04260): photosystem I subunit IV [K02693]
psaF (AA637_07245): photosystem I subunit III PsaF [K02694]
psaI (AA637_00710): photosystem I subunit VIII PsaI [K02696]
psaJ (AA637_07250): photosystem I subunit IX PsaJ [K02697]
psaK (AA637_04325): photosystem I reaction center subunit PsaK [K02698]
psaK-2 (AA637_07275): photosystem I reaction center subunit PsaK [K02698]
psaL (AA637_00715): photosystem I subunit XI PsaL [K02699]
psaM (AA637_07035): photosystem I subunit XII PsaM [K02700]
psbB (AA637_04880): photosystem II CP47 chlorophyll apoprotein PsbB [K02704]
psbC (AA637_05125): photosystem II CP43 chlorophyll apoprotein PsbC [K02705]
psbE (AA637_01120): photosystem II cytochrome b559 alpha subunit PsbE [K02707]
psbF (AA637_01115): photosystem II cytochrome b559 beta subunit PsbF [K02708]
psbH (AA637_14390): photosystem II protein PsbH [K02709]
psbI (AA637_15085): photosystem II protein PsbI [K02710]
psbJ (AA637_01105): photosystem II protein PsbJ [K02711]
psbK (AA637_07455): photosystem II protein PsbK [K02712]
psbL (AA637_01110): photosystem II protein PsbL [K02713]
psbM (AA637_10140): photosystem II reaction center protein PsbM [K02714]
psbO (AA637_05645): photosystem II oxygen-evolving enhancer protein 1 [K02716]
psbP (AA637_14325): photosystem II oxygen-evolving enhancer protein 2 [K02717]
psbT (AA637_04875): photosystem II reaction centre T protein [K02718]
psbU (AA637_04690): photosystem II PsbU protein [K02719]
psbV (AA637_08670): cytochrome c-550 [K02720]
psbX (AA637_07150): photosystem II protein PsbX [K02722]
psbY (AA637_06415): photosystem II PsbY protein [K02723]
psbZ (AA637_12230): photosystem II protein PsbZ [K02724]
ftsI (AA637_02040): cell division protein (peptidoglycan synthetase) FtsI [K03587; EC 3.4.16.4]
petN (AA637_01815): cytochrome b6-f complex subunit PetN [K03689]
ndh (AA637_11270): NADH dehydrogenase [K03885; EC 1.6.5.9]
cpeC (AA637_06435): phycoerythrin-associated linker protein CpeC [K05378]
cpeR (AA637_06430): phycoerythrin-associated linker protein CpeR [K05381]
AA637_15100: Phycoerythrin linker protein CpeS-like protein [K05382]
mrdA (AA637_07480): penicillin-binding protein 2 MrdA [K05515; EC 3.4.16.4]
dacB (AA637_02365): serine-type D-Ala-D-Ala carboxypeptidase/endopeptidase (penicillin-binding protein 4) [K07259; EC 3.4.16.4, 3.4.21.-]
dacB-2 (AA637_02890): D-alanyl-D-alanine carboxypeptidase / D-alanyl-D-alanine-endopeptidase DacB [K07259; EC 3.4.16.4, 3.4.21.-]
dacB-3 (AA637_03445): D-alanyl-D-alanine carboxypeptidase/D-alanyl-D-alanine-endopeptidase [K07259; EC 3.4.16.4, 3.4.21.-]
vanY (AA637_01985): D-alanyl-D-alanine carboxypeptidase [K07260; EC 3.4.17.14]
psb27 (AA637_00620): photosystem II Psb27 protein Psb27 [K08902]
psbW (AA637_13680): photosystem II 13kDa protein PsbW [K08903]
petJ (AA637_02220): cytochrome c6 PetJ [K08906]
petJ-2 (AA637_10460): cytochrome c6 PetJ [K08906]

Name of this pathway: Metabolic pathways - Cyanobacterium sp. HL-69
KEGG pathway cyl01100

Modules complete in this genome:
Lysine biosynthesis, DAP aminotransferase pathway, aspartate => lysine (M00527)
Valine/isoleucine biosynthesis, pyruvate => valine / 2-oxobutanoate => isoleucine (M00019)
Cysteine biosynthesis, serine => cysteine (M00021)
Tryptophan biosynthesis, chorismate => tryptophan (M00023)
C10-C20 isoprenoid biosynthesis, bacteria (M00364)
De novo purine biosynthesis, PRPP + glutamine => IMP (M00048)
Adenine ribonucleotide biosynthesis, IMP => ADP,ATP (M00049)
Guanine ribonucleotide biosynthesis, IMP => GDP,GTP (M00050)
Pyrimidine ribonucleotide biosynthesis, UMP => UDP/UTP,CDP/CTP (M00052)
Deoxyribonucleotide biosynthesis, ADP/GDP/CDP/UDP => dATP/dGTP/dCTP/dUTP (M00053)
beta-Oxidation, acyl-CoA synthesis (M00086)
NAD(P)H:quinone oxidoreductase, chloroplasts and cyanobacteria (M00145)
Citrate cycle, first carbon oxidation, oxaloacetate => 2-oxoglutarate (M00010)
Glycolysis, core module involving three-carbon compounds (M00002)
Pentose phosphate pathway (Pentose phosphate cycle) (M00004)
PRPP biosynthesis, ribose-5P => PRPP (M00005)
Pentose phosphate pathway, oxidative phase, glucose-6P => ribulose-5P (M00006)
Glycolysis (Embden-Meyerhof pathway), glucose => pyruvate (M00001)
NAD biosynthesis, aspartate => quinolinate => NAD (M00115)
Pentose phosphate pathway, non-oxidative phase, fructose-6P => ribose-5P (M00007)
Proline biosynthesis, glutamate => proline (M00015)
Threonine biosynthesis, aspartate => homoserine => threonine (M00018)
Coenzyme A biosynthesis, pantothenate => CoA (M00120)
Heme biosynthesis, plants and bacteria, glutamate => heme (M00121)
C5 isoprenoid biosynthesis, non-mevalonate pathway (M00096)
Lycopene biosynthesis, geranylgeranyl-PP => lycopene (M00097)
Assimilatory sulfate reduction, sulfate => H2S (M00176)
Cytochrome c oxidase, prokaryotes (M00155)
UDP-Glc biosynthesis, Glc => UDP-Glc (M00549)
Glycine cleavage system (M00621)
Assimilatory nitrate reduction, nitrate => ammonia (M00531)
F-type ATPase, prokaryotes and chloroplasts (M00157)
Cytochrome b6f complex (M00162)
Leucine biosynthesis, 2-oxoisovalerate => 2-oxoisocaproate (M00432)
Fatty acid biosynthesis, initiation (M00082)
Fatty acid biosynthesis, elongation (M00083)
Photosystem II (M00161)
CAM (Crassulacean acid metabolism), dark (M00168)
Pyruvate oxidation, pyruvate => acetyl-CoA (M00307)
Photosystem I (M00163)
Reductive pentose phosphate cycle (Calvin cycle) (M00165)
Arginine biosynthesis, ornithine => arginine (M00844)
dTDP-L-Rha biosynthesis, Glc-1P => dTDP-L-Rha (M00793)
Glycogen biosynthesis, glucose-1P => glycogen/starch (M00854)
Lipoic acid biosynthesis, plants and bacteria, octanoyl-ACP => dihydrolipoyl-E2/H (M00881)
Molybdenum cofactor biosynthesis, GTP => molybdenum cofactor (M00880)
Proline degradation, proline => glutamate (M00970)
UDP-GlcNAc biosynthesis, prokaryotes, Fru-6P => UDP-GlcNAc (M00909)
Biotin biosynthesis, BioU pathway, pimeloyl-ACP/CoA => biotin (M00950)
UDP-MurNAc biosynthesis, Fru-6P => UDP-MurNAc (M00995)
GDP-L-Fuc biosynthesis, GDP-Man => GDP-L-Fuc (M01016)
PreQ1 biosynthesis, GTP => 7-Aminomethyl-7-deazaguanine (M00988)
Sulfoquinovosyldiacylglycerol (SQDG) biosynthesis, glucose-1P => SQDG (M01048)
Ornithine-ammonia cycle (M00978)
Zeaxanthin biosynthesis, lycopene => beta-carotene => zeaxanthin (M01045)
GDP-Man biosynthesis, Fru-6P => GDP-Man (M01000)

Related pathways:
Glycolysis / Gluconeogenesis; Citrate cycle (TCA cycle); Pentose phosphate pathway; Pentose and glucuronate interconversions; Fructose and mannose metabolism; Galactose metabolism; Ascorbate and aldarate metabolism; Fatty acid biosynthesis; Fatty acid degradation; Ubiquinone and other terpenoid-quinone biosynthesis; Oxidative phosphorylation; Photosynthesis; Photosynthesis - antenna proteins; Arginine biosynthesis; Purine metabolism; Pyrimidine metabolism; Alanine, aspartate and glutamate metabolism; Glycine, serine and threonine metabolism; Monobactam biosynthesis; Cysteine and methionine metabolism; Valine, leucine and isoleucine degradation; Valine, leucine and isoleucine biosynthesis; Lysine biosynthesis; Lysine degradation; Arginine and proline metabolism; Carbapenem biosynthesis; Histidine metabolism; Tyrosine metabolism; Phenylalanine metabolism; Chlorocyclohexane and chlorobenzene degradation; Fluorobenzoate degradation; Tryptophan metabolism; Phenylalanine, tyrosine and tryptophan biosynthesis; Novobiocin biosynthesis; Phenazine biosynthesis; beta-Alanine metabolism; Taurine and hypotaurine metabolism; Selenocompound metabolism; Cyanoamino acid metabolism; D-Amino acid metabolism; Glutathione metabolism; Starch and sucrose metabolism; Other glycan degradation; Amino sugar and nucleotide sugar metabolism; Streptomycin biosynthesis; Polyketide sugar unit biosynthesis; Acarbose and validamycin biosynthesis; Lipopolysaccharide biosynthesis; O-Antigen nucleotide sugar biosynthesis; O-Antigen repeat unit biosynthesis; Exopolysaccharide biosynthesis; Peptidoglycan biosynthesis; Teichoic acid biosynthesis; Glycerolipid metabolism; Inositol phosphate metabolism; Glycerophospholipid metabolism; Sphingolipid metabolism; Pyruvate metabolism; Toluene degradation; Chloroalkane and chloroalkene degradation; Naphthalene degradation; Glyoxylate and dicarboxylate metabolism; Propanoate metabolism; Styrene degradation; Butanoate metabolism; C5-Branched dibasic acid metabolism; One carbon pool by folate; Methane metabolism; Carbon fixation by Calvin cycle; Other carbon fixation pathways; Thiamine metabolism; Riboflavin metabolism; Vitamin B6 metabolism; Nicotinate and nicotinamide metabolism; Pantothenate and CoA biosynthesis; Biotin metabolism; Lipoic acid metabolism; Folate biosynthesis; Porphyrin metabolism; Terpenoid backbone biosynthesis; Carotenoid biosynthesis; Nitrogen metabolism; Sulfur metabolism; Degradation of flavonoids; Biosynthesis of various plant secondary metabolites
